Cardiolipin Biosynthesis CL(i-12:0/18:0/22:0/a-25:0) (SMP0697572)

Organism: Rattus norvegicus
Category: Metabolite Pathway / Metabolic
Propagated by homology from SMP0239950

Description
Cardiolipin (CL) is an important component of the inner mitochondrial membrane where it constitutes about 20% of the total lipid composition. It is essential for the optimal function of numerous enzymes that are involved in mitochondrial energy metabolism (Wikipedia). Cardiolipin biosynthesis occurs mainly in the mitochondria, but there also exists an alternative synthesis route for CDP-diacylglycerol that takes place in the endoplasmic reticulum. This second route may supplement this pathway. All membrane-localized enzymes are coloured dark green in the image. First, dihydroxyacetone phosphate (or glycerone phosphate) from glycolysis is used by the cytosolic enzyme glycerol-3-phosphate dehydrogenase [NAD(+)] to synthesize sn-glycerol 3-phosphate. Second, the mitochondrial outer membrane enzyme glycerol-3-phosphate acyltransferase esterifies an acyl-group to the sn-1 position of sn-glycerol 3-phosphate to form 1-acyl-sn-glycerol 3-phosphate (lysophosphatidic acid or LPA). Third, the enzyme 1-acyl-sn-glycerol-3-phosphate acyltransferase converts LPA into phosphatidic acid (PA or 1,2-diacyl-sn-glycerol 3-phosphate) by esterifying an acyl-group to the sn-2 position of the glycerol backbone. PA is then transferred to the inner mitochondrial membrane to continue cardiolipin synthesis. Fourth, magnesium-dependent phosphatidate cytidylyltransferase catalyzes the conversion of PA into CDP-diacylglycerol. Fifth, CDP-diacylglycerol--glycerol-3-phosphate 3-phosphatidyltransferase synthesizes phosphatidylglycerophosphate (PGP). Sixth, phosphatidylglycerophosphatase and protein-tyrosine phosphatase dephosphorylates PGP to form phosphatidylglycerol (PG). Last, cardiolipin synthase catalyzes the synthesis of cardiolipin by transferring a phosphatidyl group from a second CDP-diacylglycerol to PG. It requires a divalent metal cation cofactor.

References
PMID 15057822, PMID 22673903, PMID 15489334, PMID 15632090